filtered-Reactions.tbl (DriesClose/Validation-PaRMMoSaHN): L-isoleucine biosynthesis III
Organism: an organism or community that the file does not name
21 reactions and 10 genes.

1. L-Leucine:2-oxoglutarate aminotransferase (rxn00806_c0), EC 2.6.1.42
   2-Oxoglutarate + L-Leucine ⇌ L-Glutamate + 4MOP  (cytosol)
   Genes: NOEMGP_12645

2. L-Valine:2-oxoglutarate aminotransferase (rxn00903_c0), EC 2.6.1.42
   2-Oxoglutarate + L-Valine ⇌ L-Glutamate + 3-Methyl-2-oxobutanoate  (cytosol)
   Genes: NOEMGP_12645

3. L-Isoleucine:2-oxoglutarate aminotransferase (rxn01575_c0), EC 2.6.1.42
   2-Oxoglutarate + L-Isoleucine ⇌ L-Glutamate + 3MOP  (cytosol)
   Genes: NOEMGP_12645

4. (R)-2,3-Dihydroxy-3-methylbutanoate:NADP+ oxidoreductase (isomerizing) (rxn15466_c0), EC 1.1.1.86, 1.1.1.89
   NADP + (2R)-2,3-dihydroxy-3-methylbutanoate ⇌ H+ + NADPH + (2S)-2-hydroxy-2-methyl-3-oxobutanoate  (cytosol)
   Genes: NOEMGP_05720

5. (S)-2-Acetolactate pyruvate-lyase (carboxylating) (rxn15491_c0), EC 2.2.1.6, 4.1.3.18
   TPP + (2S)-2-hydroxy-2-methyl-3-oxobutanoate ⇌ Pyruvate + 2-Hydroxyethyl-ThPP  (cytosol)
   Genes: NOEMGP_08395 or NOEMGP_08555 or NOEMGP_13020 or NOEMGP_13055 or NOEMGP_20030 or NOEMGP_21700

6. pyruvate:pyruvate acetaldehydetransferase (decarboxylating) (rxn00003_c0), EC 2.2.1.6, 4.1.3.18
   2 Pyruvate + H+ → CO2 + ALCTT  (cytosol)
   Genes: NOEMGP_08395 or NOEMGP_08555 or NOEMGP_13020 or NOEMGP_13055 or NOEMGP_20030 or NOEMGP_21700

7. 2-Acetolactate pyruvate-lyase (carboxylating) (rxn02185_c0), EC 2.2.1.6, 4.1.3.18
   ALCTT + TPP ⇌ Pyruvate + 2-Hydroxyethyl-ThPP  (cytosol)
   Genes: NOEMGP_08395 or NOEMGP_08555 or NOEMGP_13020 or NOEMGP_13055 or NOEMGP_20030 or NOEMGP_21700

8. pyruvate:thiamin diphosphate acetaldehydetransferase (decarboxylating) (rxn00011_c0), EC 2.2.1.6, 4.1.3.18
   Pyruvate + H+ + TPP → CO2 + 2-Hydroxyethyl-ThPP  (cytosol)
   Genes: NOEMGP_08395 or NOEMGP_08555 or NOEMGP_13020 or NOEMGP_13055 or NOEMGP_20030 or NOEMGP_21700

9. (S)-2-Aceto-2-hydroxybutanoate pyruvate-lyase (carboxylating) (rxn03194_c0), EC 2.2.1.6, 4.1.3.18
   2-Hydroxyethyl-ThPP + 2-Oxobutyrate ⇌ TPP + 2-Aceto-2-hydroxybutanoate  (cytosol)
   Genes: NOEMGP_08395 or NOEMGP_08555 or NOEMGP_13020 or NOEMGP_13055 or NOEMGP_20030 or NOEMGP_21700

10. (S)-2-Aceto-2-hydroxybutanoate:NADP+ oxidoreductase (isomerizing) (rxn03436_c0), EC 1.1.1.86, 1.1.1.89
   2-Aceto-2-hydroxybutanoate ⇌ (R)-3-Hydroxy-3-methyl-2-oxopentanoate  (cytosol)
   Genes: NOEMGP_05720

11. (R)-2,3-Dihydroxy-3-methylpentanoate:NADP+ oxidoreductase (isomerizing) (rxn03435_c0), EC 1.1.1.86, 1.1.1.89
   NADP + 2,3-Dihydroxy-3-methylvalerate ⇌ H+ + NADPH + (R)-3-Hydroxy-3-methyl-2-oxopentanoate  (cytosol)
   Genes: NOEMGP_05720

12. ketol-acid reductoisomerase (2-Acetolactate) (rxn08764_c0), EC 1.1.1.86, 1.1.1.89
   H+ + NADPH + 2-Aceto-2-hydroxybutanoate ⇌ NADP + 2,3-Dihydroxy-3-methylvalerate  (cytosol)
   Genes: NOEMGP_05720

13. (R)-2,3-Dihydroxy-3-methylpentanoate hydro-lyase (rxn03437_c0), EC 4.2.1.9
   2,3-Dihydroxy-3-methylvalerate → H2O + 3MOP  (cytosol)
   Genes: NOEMGP_08400 or NOEMGP_12845

14. dihydroxy-acid dehydratase (2,3-dihydroxy-3-methylpentanoate) (rxn09889_c0), EC 4.2.1.9
   2,3-Dihydroxy-3-methylvalerate → H2O + (R)-2-Oxo-3-methylpentanoate  (cytosol)
   Genes: NOEMGP_08400 or NOEMGP_12845

15. pyruvate:2-oxobutanoate acetaldehydetransferase (decarboxylating) (rxn08043_c0), EC 2.2.1.6, 4.1.3.18
   Pyruvate + H+ + 2-Oxobutyrate → CO2 + 2-Aceto-2-hydroxybutanoate  (cytosol)
   Genes: NOEMGP_08395 or NOEMGP_08555 or NOEMGP_13020 or NOEMGP_13055 or NOEMGP_20030 or NOEMGP_21700

16. pyruvate:pyruvate acetaldehydetransferase (decarboxylating) (rxn15021_c0), EC 2.2.1.6, 4.1.3.18
   2 Pyruvate + H+ → CO2 + (2S)-2-hydroxy-2-methyl-3-oxobutanoate  (cytosol)
   Genes: NOEMGP_08395 or NOEMGP_08555 or NOEMGP_13020 or NOEMGP_13055 or NOEMGP_20030 or NOEMGP_21700

17. (S)-2-Acetolactate methylmutase (rxn15511_c0), EC 1.1.1.86, 1.1.1.89
   (2S)-2-hydroxy-2-methyl-3-oxobutanoate ⇌ 2-Oxo-3-hydroxyisovalerate  (cytosol)
   Genes: NOEMGP_05720

18. (R)-2,3-Dihydroxy-3-methylbutanoate:NADP+ oxidoreductase (isomerizing) (rxn03068_c0), EC 1.1.1.86, 1.1.1.89
   NADP + 2,3-Dihydroxy-isovalerate ⇌ H+ + NADPH + 2-Oxo-3-hydroxyisovalerate  (cytosol)
   Genes: NOEMGP_05720

19. 2,3-Dihydroxy-3-methylbutanoate:NADP+ oxidoreductase (isomerizing) (rxn02186_c0), EC 1.1.1.86, 1.1.1.89
   ALCTT + H+ + NADPH → NADP + 2,3-Dihydroxy-isovalerate  (cytosol)
   Genes: NOEMGP_05720

20. 2,3-Dihydroxy-3-methylbutanoate hydro-lyase (rxn00898_c0), EC 4.2.1.9
   2,3-Dihydroxy-isovalerate → H2O + 3-Methyl-2-oxobutanoate  (cytosol)
   Genes: NOEMGP_08400 or NOEMGP_12845

21. (R)-2,3-Dihydroxy-3-methylbutanoate hydro-lyase (rxn15467_c0), EC 4.2.1.9
   (2R)-2,3-dihydroxy-3-methylbutanoate → H2O + 3-Methyl-2-oxobutanoate  (cytosol)
   Genes: NOEMGP_08400 or NOEMGP_12845

Genes: NOEMGP_08395, NOEMGP_08555, NOEMGP_13020, NOEMGP_13055, NOEMGP_20030, NOEMGP_21700, NOEMGP_12645, NOEMGP_08400, NOEMGP_12845, NOEMGP_05720